Exchange and demand reactions in Komagataella phaffii GS115 (part 2 of 4)
Subsystem of pcSecPichia_NG (edkerk/pcSecYeastSpecies), a genome-scale metabolic model of Komagataella phaffii GS115. It holds 4389 reactions.

Boundary reactions, cytoplasm, leaves the system: EAR80ym_no_2_rvs_complex; ECOAH1x_no_1_fwd_complex; ECOAH1x_no_2_fwd_complex; ECOAH2p_no_1_fwd_complex; ECOAH2p_no_2_fwd_complex; ECOAH3x_no_1_fwd_complex; ECOAH3x_no_2_fwd_complex; ETFQO_no_1_fwd_complex; ETFQO_no_1_rvs_complex; FACOAE160_no_1_fwd_complex; FACOAE180_no_1_fwd_complex; FACOAL180_no_1_fwd_complex; FACOAL180_no_2_fwd_complex; FACOAL180_no_3_fwd_complex; FACOAL183_no_1_fwd_complex; FACOAL183_no_2_fwd_complex; FACOAL183_no_3_fwd_complex; FALDH2_no_1_fwd_complex; FALGTHLs_no_1_fwd_complex; FEROc_no_1_fwd_complex; FOLD3_no_1_fwd_complex; FRDO_no_1_fwd_complex; FRDO_no_1_rvs_complex; G12MT1_no_1_fwd_complex; G12MT2_no_1_fwd_complex; G13MT_no_1_fwd_complex; G16MT_no_1_fwd_complex; GLCNACPT_no_1_fwd_complex; GLCNACT_no_1_fwd_complex; GLCNACT_no_2_fwd_complex; GLNtm_no_1_fwd_complex; GLNtm_no_1_rvs_complex; GLNTRAT_no_1_fwd_complex; GLNTRATm_no_1_fwd_complex; GLUSy_no_1_fwd_complex; GLYO_no_1_fwd_complex; GLYtm_no_1_fwd_complex; GLYtm_no_1_rvs_complex; GLYTRSm_no_1_fwd_complex; GNK_no_1_fwd_complex; GPDDA2_no_1_fwd_complex; GPIMTer_no_1_fwd_complex; GPIMTer_no_2_fwd_complex; GPIMTer_no_3_fwd_complex; GPIMTer_no_4_fwd_complex; GPIMTer_no_5_fwd_complex; GPIMTer_no_6_fwd_complex; GPIMTer_no_7_fwd_complex; GPIMTer_no_8_fwd_complex; GPIMTer_no_9_fwd_complex; GPIMTer_no_10_fwd_complex; GPIMTer_no_11_fwd_complex; GPIMTer_no_12_fwd_complex; GPIMTer_no_13_fwd_complex; GPIMTer_no_14_fwd_complex; GTHRDHpp_no_1_fwd_complex; GUACYC_no_1_fwd_complex; H5MTer_no_1_fwd_complex; H5MTer_no_2_fwd_complex; H5MTer_no_3_fwd_complex; H5MTer_no_4_fwd_complex; H5MTer_no_5_fwd_complex; H5MTer_no_6_fwd_complex; H5MTer_no_7_fwd_complex; H5MTer_no_8_fwd_complex; H5MTer_no_9_fwd_complex; H5MTer_no_10_fwd_complex; H5MTer_no_11_fwd_complex; H5MTer_no_12_fwd_complex; H5MTer_no_13_fwd_complex; H5MTer_no_14_fwd_complex; H5MTer_no_15_fwd_complex; H6ET3er_no_1_fwd_complex; H6ET3er_no_2_fwd_complex; H6MTer_no_1_fwd_complex; H6MTer_no_1_rvs_complex; H6MTer_no_2_fwd_complex; H6MTer_no_2_rvs_complex; H6MTer_no_3_fwd_complex; H6MTer_no_3_rvs_complex; H6MTer_no_4_fwd_complex; H6MTer_no_4_rvs_complex; H6MTer_no_5_fwd_complex; H6MTer_no_5_rvs_complex; H6MTer_no_6_fwd_complex; H6MTer_no_6_rvs_complex; H6MTer_no_7_fwd_complex; H6MTer_no_7_rvs_complex; H6MTer_no_8_fwd_complex; H6MTer_no_8_rvs_complex; H6MTer_no_9_fwd_complex; H6MTer_no_9_rvs_complex; H6MTer_no_10_fwd_complex; H6MTer_no_10_rvs_complex; H6MTer_no_11_fwd_complex; H6MTer_no_11_rvs_complex; H6MTer_no_12_fwd_complex; H6MTer_no_12_rvs_complex; H6MTer_no_13_fwd_complex; H6MTer_no_13_rvs_complex; H6MTer_no_14_fwd_complex; H6MTer_no_14_rvs_complex; H6MTer_no_15_fwd_complex; H6MTer_no_15_rvs_complex; H6MTg_no_1_fwd_complex; H6MTg_no_1_rvs_complex; HACD1x_no_1_fwd_complex; HACD1x_no_2_fwd_complex; HACD2x_no_1_fwd_complex; HACD2x_no_2_fwd_complex; HACD3x_no_1_fwd_complex; HACD3x_no_2_fwd_complex; HACDp20_no_1_fwd_complex; HACDp20_no_2_fwd_complex; HACDp22_no_1_fwd_complex; HACDp22_no_2_fwd_complex; HACDp24_no_1_fwd_complex; HACDp24_no_2_fwd_complex; HSERTAm_no_1_fwd_complex; HSERTAm_no_1_rvs_complex; HXAND_no_1_fwd_complex; KAS14m_no_1_fwd_complex; KATp20_no_1_fwd_complex; KATp22_no_1_fwd_complex; KATp24_no_1_fwd_complex; KYNAKGAT_no_1_fwd_complex; LFORKYNHYD_no_1_fwd_complex; LPASE_no_1_fwd_complex; LPASE_no_2_fwd_complex; lplipa2_no_1_fwd_complex; lplipa2_no_2_fwd_complex; LTA4H_no_1_fwd_complex; LYSMTF1n_no_1_fwd_complex; LYSMTF1n_no_2_fwd_complex; LYSMTF1n_no_3_fwd_complex; LYSMTF2n_no_1_fwd_complex; LYSMTF2n_no_2_fwd_complex; LYSMTF3n_no_1_fwd_complex; LYSMTF3n_no_2_fwd_complex; M4BET2er_no_1_fwd_complex; M4BET2er_no_1_rvs_complex; M4CET3er_no_1_fwd_complex; M4CET3er_no_1_rvs_complex; MAN1PT2_no_1_fwd_complex; MAN1PT2_no_1_rvs_complex; MAN1PT2_no_2_fwd_complex; MAN1PT2_no_2_rvs_complex; MAOX_no_1_fwd_complex; MAOX_no_2_fwd_complex; MAOX_no_3_fwd_complex.

Boundary reactions, cytoplasm, leaves the system: MCITD_no_1_fwd_complex; ME1_no_1_fwd_complex; MG1er_no_1_fwd_complex; MG2er_no_1_fwd_complex; MG3er_no_1_fwd_complex; MI13PP_no_1_fwd_complex; MI145P6Kc_no_1_fwd_complex; MI145PP_no_1_fwd_complex; MI145PP_no_2_fwd_complex; MI145PP_no_3_fwd_complex; MI145PP_no_4_fwd_complex; MI14PP_no_1_fwd_complex; MI14PP_no_1_rvs_complex; MI14PP_no_2_fwd_complex; MI14PP_no_2_rvs_complex; MI14PP_no_3_fwd_complex; MI14PP_no_3_rvs_complex; MI14PP_no_4_fwd_complex; MI14PP_no_4_rvs_complex; MI3PP_no_1_fwd_complex; MI4PP_no_1_fwd_complex; MI4PP_no_1_rvs_complex; MI4PP_no_2_fwd_complex; MI4PP_no_2_rvs_complex; MI4PP_no_3_fwd_complex; MI4PP_no_3_rvs_complex; MM8Ber_no_1_fwd_complex; MM8Ber_no_2_fwd_complex; MMTSAO_no_1_fwd_complex; NADDP_no_1_fwd_complex; NICRNS_no_1_fwd_complex; NODOx_no_1_fwd_complex; NODOx_no_1_rvs_complex; NP1_no_1_fwd_complex; NP1_no_1_rvs_complex; NTP1_no_1_fwd_complex; NTP1_no_2_fwd_complex; NTP1_no_3_fwd_complex; NTP1_no_4_fwd_complex; NTP1_no_5_fwd_complex; NTP1_no_6_fwd_complex; NTP1_no_7_fwd_complex; NTP1_no_8_fwd_complex; NTP1_no_9_fwd_complex; NTP1_no_10_fwd_complex; NTP1_no_11_fwd_complex; NTP1_no_12_fwd_complex; NTP1_no_13_fwd_complex; NTP1_no_14_fwd_complex; NTP1_no_15_fwd_complex; NTP1_no_16_fwd_complex; NTP1_no_17_fwd_complex; NTP1_no_18_fwd_complex; NTP1_no_19_fwd_complex; NTP1_no_20_fwd_complex; NTP1_no_21_fwd_complex; NTP1_no_22_fwd_complex; NTP1_no_23_fwd_complex; NTP1_no_24_fwd_complex; NTP1_no_25_fwd_complex; NTP1er_no_1_fwd_complex; NTP1er_no_2_fwd_complex; NTP1er_no_3_fwd_complex; NTP1er_no_4_fwd_complex; NTP1g_no_1_fwd_complex; NTP1g_no_2_fwd_complex; NTP1m_no_1_fwd_complex; NTP1m_no_2_fwd_complex; NTP3v_no_1_fwd_complex; NTP3v_no_2_fwd_complex; NTPP1_no_1_fwd_complex; OPAHir_no_1_fwd_complex; P5CRm_no_1_fwd_complex; PDHa1_no_1_fwd_complex; PDHa2_no_1_fwd_complex; PI4PP_no_1_fwd_complex; PIACGT_no_1_fwd_complex; PIACGT_no_1_rvs_complex; PIACGT_no_2_fwd_complex; PIACGT_no_2_rvs_complex; PIPLC_no_1_fwd_complex; pla2_2_no_1_fwd_complex; pla2_2_no_2_fwd_complex; plipa2_no_1_fwd_complex; PPNCL3_no_1_fwd_complex; PROTRSm_no_1_fwd_complex; PUTA3_no_1_fwd_complex; PUTA3_no_1_rvs_complex; PUTA3_no_2_fwd_complex; PUTA3_no_2_rvs_complex; SBTPD_no_1_fwd_complex; SBTPD_no_1_rvs_complex; SERTRSm_no_1_fwd_complex; SPODM_no_1_fwd_complex; SPODM_no_2_fwd_complex; SPODMm_no_1_fwd_complex; SPODMm_no_2_fwd_complex; SPODMm_no_3_fwd_complex; SPODMm_no_4_fwd_complex; TRPS2_no_1_fwd_complex; TRPS2_no_2_fwd_complex; TRPS3r_no_1_fwd_complex; TRPS3r_no_1_rvs_complex; TRPS3r_no_2_fwd_complex; TRPS3r_no_2_rvs_complex; UDPDOLPT_no_1_fwd_complex; UREAt_no_1_fwd_complex; UREAt_no_2_fwd_complex; UREAt_no_3_fwd_complex; UREAt_no_4_fwd_complex; VALt5m_no_1_fwd_complex; VPAMT_no_1_fwd_complex; VPAMT_no_1_rvs_complex; XAND_no_1_fwd_complex; XAO2_no_1_fwd_complex; ABTDG_no_1_fwd_complex; ASNtm_no_1_fwd_complex; ASNtm_no_1_rvs_complex; 3HBCOAHLm_no_1_fwd_complex; GLNFRDOX_no_1_fwd_complex; FCYTB5R_no_1_fwd_complex; FCYTB5R_no_2_fwd_complex; NADHKm_no_1_fwd_complex; OSUCCCL_no_1_fwd_complex; OSUCCCLm_no_1_fwd_complex; ACOAO20p_no_1_fwd_complex; ACOAO22p_no_1_fwd_complex; ACOAO24p_no_1_fwd_complex; ACOAO04p_no_1_fwd_complex; ACOAO06p_no_1_fwd_complex; ACOAO08p_no_1_fwd_complex; GTP89H_no_1_fwd_complex; ICLx_no_1_fwd_complex; TRNAALAMET_no_1_fwd_complex; TRNAALAMET_no_1_rvs_complex; TRNAGUAMETc_no_1_fwd_complex; TRNAGUAMETc_no_1_rvs_complex; TRNAGUAMETm_no_1_fwd_complex; TRNAGUAMETm_no_1_rvs_complex; AKGDH1_no_1_fwd_complex; CYSTH2SS_no_1_fwd_complex; FOLR_no_1_fwd_complex; E3MMALOR_no_1_fwd_complex; DOLPPP_no_1_fwd_complex; TRNADMPPT_no_1_fwd_complex; HISTD_no_1_fwd_complex; PCH_no_1_fwd_complex; AGL_PP_no_1_fwd_complex; AGL_PP_no_2_fwd_complex; PAL_PP_no_1_fwd_complex.

Boundary reactions, cytoplasm, leaves the system: PAL_PP_no_2_fwd_complex; HXDCALOR_no_1_fwd_complex; DHORDm_no_1_fwd_complex; DHORDm_no_1_rvs_complex; ICDOXSUC_no_1_fwd_complex; ICDOXSUCm_no_1_fwd_complex; 2OXOADOX_no_1_fwd_complex; 2OXOADOX_no_2_fwd_complex; PGH_no_1_fwd_complex; PETH_no_1_fwd_complex; PEH_no_1_fwd_complex; URATEHO_no_1_fwd_complex; OLIGOPK_no_1_fwd_complex; OLIGOPK_no_1_rvs_complex; OLIGOPK_no_2_fwd_complex; OLIGOPK_no_2_rvs_complex; OLIGOPK_no_3_fwd_complex; OLIGOPK_no_3_rvs_complex; FCYTDESAT18_no_1_fwd_complex; FCYTDESAT18_no_2_fwd_complex; FOLR2m_no_1_fwd_complex; FOLR2m_no_1_rvs_complex; CHTNDAe_no_1_fwd_complex; NARGNHOX_no_1_fwd_complex; FICYTCS_no_1_fwd_complex; PDHbrm_no_1_fwd_complex; GALURUT_no_1_fwd_complex; GALURUT_no_1_rvs_complex; 3OASTO_no_1_fwd_complex; 3OASTO_no_1_rvs_complex; ECOAH9p_no_1_fwd_complex; ECOAH10p_no_1_fwd_complex; ECOAH12p_no_1_fwd_complex; SBTK6_no_1_fwd_complex; SBTK6_no_2_fwd_complex; SBTK6_no_3_fwd_complex; SBTK6_no_4_fwd_complex; HISTD1_no_1_fwd_complex; RNAUUM_no_1_fwd_complex; RNAUUM_no_1_rvs_complex; RNAUUM_no_2_fwd_complex; RNAUUM_no_2_rvs_complex; RNAUUM_no_3_fwd_complex; RNAUUM_no_3_rvs_complex; TRNAPSURI_no_1_fwd_complex; TRNAPSURI_no_1_rvs_complex; TRNAPSURI_no_2_fwd_complex; TRNAPSURI_no_2_rvs_complex; TRNAPSURI_no_3_fwd_complex; TRNAPSURI_no_3_rvs_complex; TRNAPSURI_no_4_fwd_complex; TRNAPSURI_no_4_rvs_complex; TRNAPSURI_no_5_fwd_complex; TRNAPSURI_no_5_rvs_complex; TRNAPSURIm_no_1_fwd_complex; TRNAPSURIm_no_1_rvs_complex; TRNAPSURIm_no_2_fwd_complex; TRNAPSURIm_no_2_rvs_complex; 4NPHPP_no_1_fwd_complex; PTPPALDHT_no_1_fwd_complex; PTPPALDHT_no_2_fwd_complex; MCPSULT_no_1_fwd_complex; ARDENDR_no_1_fwd_complex; ARDENDR_no_2_fwd_complex; ARDENDR_no_3_fwd_complex; ARDENDR_no_4_fwd_complex; ARDENDR_no_5_fwd_complex; ARDENDR_no_6_fwd_complex; 13DAMPPO_no_1_fwd_complex; 13DAMPPO_no_2_fwd_complex; 13DAMPPO_no_3_fwd_complex; AKGDH2_no_1_fwd_complex; ARGTRNATR_no_1_fwd_complex; GLUAATRANS_no_1_fwd_complex; GLUAATRANS_no_1_rvs_complex; ASPTRNAQL_no_1_fwd_complex; ASPTRNAQLm_no_1_fwd_complex; NTMELYSH_no_1_fwd_complex; NTMELYSH_no_2_fwd_complex; LPEAT_PP_no_1_fwd_complex; OXPTPH_no_1_fwd_complex; ALACPYRL_no_1_fwd_complex; ALACPYRL_no_2_fwd_complex; 4HTHBDH_no_1_fwd_complex; 4HTHBDH_no_1_rvs_complex; BTNCBXLH_no_1_fwd_complex; UPPDC2_no_1_fwd_complex; FAPTPAH_no_1_fwd_complex; 25DAPTPM_no_1_fwd_complex; 3H3M2OPR_no_1_fwd_complex; 3H3M2OPS_no_1_fwd_complex; BTNAPOCL_no_1_fwd_complex; DHDPP_no_1_fwd_complex; DHDPP_no_2_fwd_complex; GPIAT_no_1_fwd_complex; GPIAT_no_1_rvs_complex; GPIAT_no_2_fwd_complex; GPIAT_no_2_rvs_complex; CERASE224_no_1_fwd_complex; CERASE224_no_2_fwd_complex; CERASE226_no_1_fwd_complex; CERASE226_no_2_fwd_complex; 5HIURATEH_no_1_fwd_complex; PAOX_no_1_fwd_complex; PAOX_no_2_fwd_complex; PAOX_no_3_fwd_complex; MI3PS_no_1_fwd_complex; DKMPPDb_no_1_fwd_complex; DKMPPDa_no_1_fwd_complex; CYSST_no_1_fwd_complex; OGLYCOS_no_1_fwd_complex; OGLYCOS_no_1_rvs_complex; OGLYCOS_no_2_fwd_complex; OGLYCOS_no_2_rvs_complex; OGLYCOS_no_3_fwd_complex; OGLYCOS_no_3_rvs_complex; OGLYCOS_no_4_fwd_complex; OGLYCOS_no_4_rvs_complex; OACPN6OT_no_1_fwd_complex; PN6OLST_no_1_fwd_complex; OACPSST_no_1_fwd_complex; LPACPN6LPT_no_1_fwd_complex; LPTAYYLT_no_1_fwd_complex; LPPROTL_no_1_fwd_complex; SERSECTRSm_no_1_fwd_complex; SERSECTRS_no_1_fwd_complex; APCADVS_no_1_fwd_complex; SLD_no_1_fwd_complex; SLD_no_1_rvs_complex; DOLPMT5_no_1_fwd_complex; 16MANASE_no_1_fwd_complex; 16MANASE_no_1_rvs_complex; MLCLPNAT_no_1_fwd_complex; CLPNAH_no_1_fwd_complex; CLPNAH_no_2_fwd_complex; DAHSS_no_1_fwd_complex; Coq1_no_1_fwd_complex; Coq1_no_2_fwd_complex; TRNADHUS_no_1_fwd_complex; TRNADHUS_no_2_fwd_complex; PI1456PP_no_1_fwd_complex; ALTOX_no_1_fwd_complex; L_LACDm_no_1_fwd_complex; L_LACDm_no_2_fwd_complex; D_LACt_no_1_fwd_complex; D_LACt_no_1_rvs_complex; L_LACt_no_1_fwd_complex; L_LACt_no_1_rvs_complex; H2Stm_no_1_fwd_complex; H2Stm_no_1_rvs_complex.

Boundary reactions, cytoplasm, leaves the system: METtm_no_1_fwd_complex; METtm_no_1_rvs_complex; TRPtm_no_1_fwd_complex; TYRtm_no_1_fwd_complex; CYStm_no_1_fwd_complex; CYStm_no_1_rvs_complex; NADtm_no_1_fwd_complex; NADtm_no_1_rvs_complex; NADtm_no_2_fwd_complex; NADtm_no_2_rvs_complex; MALSUCCtm_no_1_fwd_complex; MALSUCCtm_no_1_rvs_complex; MALSUCCtm_no_2_fwd_complex; MALSUCCtm_no_2_rvs_complex; AKGMALtm_no_1_fwd_complex; THRtm_no_1_fwd_complex; 2HETHPPtm_no_1_fwd_complex; 2HETHPPtm_no_1_rvs_complex; SERtm_no_1_fwd_complex; FA183COAabcp_no_1_fwd_complex; FA183COAabcp_no_2_fwd_complex; FA240COAabcp_no_1_fwd_complex; FA240COAabcp_no_2_fwd_complex; FA260COAabcp_no_1_fwd_complex; FA260COAabcp_no_2_fwd_complex; ODCALOR_no_1_fwd_complex; ODCALOR_no_1_rvs_complex; 34HPPOR_no_1_fwd_complex; FLDO_no_1_fwd_complex; FLDO_no_2_fwd_complex; FTHFCLm_no_1_fwd_complex; FUMAC_no_1_fwd_complex; NTP3_no_1_fwd_complex; P5CDm_no_1_fwd_complex; PROtm_no_1_fwd_complex; PROtm_no_1_rvs_complex; RNA_no_1_fwd_complex; RNA_no_2_fwd_complex; RNA_no_3_fwd_complex; RNA_no_4_fwd_complex; RNA_no_5_fwd_complex; RNA_no_6_fwd_complex; RNA_no_7_fwd_complex; RNA_no_8_fwd_complex; RNA_no_9_fwd_complex; RNA_no_10_fwd_complex; RNA_no_11_fwd_complex; RNA_no_12_fwd_complex; DNA_no_1_fwd_complex; DNA_no_2_fwd_complex; DNA_no_3_fwd_complex; DNA_no_4_fwd_complex; PItv_no_1_fwd_complex; PItv_no_1_rvs_complex; ACACT9p_no_1_fwd_complex; ACACT9p_no_2_fwd_complex; ACACT9p_no_3_fwd_complex; ACOAO9p_no_1_fwd_complex; CERS124_no_1_fwd_complex; CERS124_no_2_fwd_complex; CERS126_no_1_fwd_complex; CERS126_no_2_fwd_complex; CERS224_no_1_fwd_complex; CERS224_no_2_fwd_complex; CERS226_no_1_fwd_complex; CERS226_no_2_fwd_complex; FA182COAabcp_no_1_fwd_complex; FA182COAabcp_no_2_fwd_complex; LGTHL_no_1_fwd_complex; PDE1_no_1_fwd_complex; PDE1_no_2_fwd_complex; PDE4_no_1_fwd_complex; TREHe_no_1_fwd_complex; PSERDv_PP_no_1_fwd_complex; CDPDGPm_PP_no_1_fwd_complex; CDPDGPm_PP_no_1_rvs_complex; 13BGH_no_1_fwd_complex; 13BGH_no_2_fwd_complex; 13BGH_no_3_fwd_complex; 13BGH_no_4_fwd_complex; 13GS_no_1_fwd_complex; 13GS_no_2_fwd_complex; 13GS_no_3_fwd_complex; 13GS_no_4_fwd_complex; 13GS_no_5_fwd_complex; 13GS_no_6_fwd_complex; 3DSPHR_no_1_fwd_complex; 3HAO_no_1_fwd_complex; AATA_no_1_fwd_complex; AATA_no_1_rvs_complex; ABTA_no_1_fwd_complex; ABTA_no_2_fwd_complex; ABUTDm_no_1_fwd_complex; ABUTDm_no_2_fwd_complex; ABUTDm_no_3_fwd_complex; ABUTDm_no_4_fwd_complex; ACACT1_no_1_fwd_complex; ACACT4p_no_1_fwd_complex; ACACT4p_no_2_fwd_complex; ACACT4p_no_3_fwd_complex; ACACT5p_no_1_fwd_complex; ACACT5p_no_2_fwd_complex; ACACT5p_no_3_fwd_complex; ACACT6p_no_1_fwd_complex; ACACT6p_no_2_fwd_complex; ACACT6p_no_3_fwd_complex; ACACT7p_no_1_fwd_complex; ACACT7p_no_2_fwd_complex; ACACT7p_no_3_fwd_complex; ACACT8p_no_1_fwd_complex; ACACT8p_no_2_fwd_complex; ACACT8p_no_3_fwd_complex; ACCOACr_no_1_fwd_complex; ACCOACr_no_1_rvs_complex; ACGAM6PS_no_1_fwd_complex; ACGAM6PS_no_1_rvs_complex; ACGAMPM_no_1_fwd_complex; ACGAMPM_no_1_rvs_complex; ACGKm_no_1_fwd_complex; ACGSm_no_1_fwd_complex; ACGSm_no_2_fwd_complex; ACLSm_no_1_fwd_complex; ACOAO4p_no_1_fwd_complex; ACOAO5p_no_1_fwd_complex; ACOAO6p_no_1_fwd_complex; ACOAO7p_no_1_fwd_complex; ACOAO8p_no_1_fwd_complex; ACOATA_no_1_fwd_complex; ACOATA_no_1_rvs_complex; ACOATAm_no_1_fwd_complex; ACOATAm_no_1_rvs_complex; ACOATAm_no_2_fwd_complex; ACOATAm_no_2_rvs_complex; ACOATAm_no_3_fwd_complex; ACOATAm_no_3_rvs_complex; ACOATAm_no_4_fwd_complex; ACOATAm_no_4_rvs_complex; ACOATAm_no_5_fwd_complex; ACOATAm_no_5_rvs_complex; ACOATAm_no_6_fwd_complex; ACOATAm_no_6_rvs_complex; ACONT_no_1_fwd_complex; ACONT_no_1_rvs_complex; ACONTm_no_1_fwd_complex; ACONTm_no_1_rvs_complex; ACONTm_no_2_fwd_complex; ACONTm_no_2_rvs_complex; ACOTAim_no_1_fwd_complex; ACS_no_1_fwd_complex; ACS_no_2_fwd_complex.

Boundary reactions, cytoplasm, leaves the system: ADCL_no_1_fwd_complex; ADCS_no_1_fwd_complex; ADK1m_no_1_fwd_complex; ADK1m_no_1_rvs_complex; ADMDC_no_1_fwd_complex; ADNCYC_no_1_fwd_complex; ADNCYC_no_2_fwd_complex; ADNK1_no_1_fwd_complex; ADPT_no_1_fwd_complex; ADSK_no_1_fwd_complex; ADSL1r_no_1_fwd_complex; ADSL1r_no_1_rvs_complex; ADSL2r_no_1_fwd_complex; ADSL2r_no_1_rvs_complex; ADSS_no_1_fwd_complex; AGAT_PP_no_1_fwd_complex; AGAT_PP_no_2_fwd_complex; AGPRim_no_1_fwd_complex; AHCi_no_1_fwd_complex; AICART_no_1_fwd_complex; AICART_no_1_rvs_complex; AIRCr_no_1_fwd_complex; AIRCr_no_1_rvs_complex; AKGDbm_no_1_fwd_complex; AKGDbm_no_2_fwd_complex; AKGDbm_no_3_fwd_complex; AKP1_no_1_fwd_complex; ALASm_no_1_fwd_complex; ALATA_L_no_1_fwd_complex; ALATA_L_no_1_rvs_complex; ALATRS_no_1_fwd_complex; ALCD19y_no_1_fwd_complex; ALCD19y_no_2_fwd_complex; ALCD2x_no_1_fwd_complex; ALCD2x_no_1_rvs_complex; ALCD2x_no_2_fwd_complex; ALCD2x_no_2_rvs_complex; ALCD2x_no_3_fwd_complex; ALCD2x_no_3_rvs_complex; ALDD19x_no_1_fwd_complex; ALDD2xm_no_1_fwd_complex; ALDD2xm_no_2_fwd_complex; ALDD2xm_no_3_fwd_complex; ALDD2xm_no_4_fwd_complex; ALLTAHr_no_1_fwd_complex; ALLTAHr_no_1_rvs_complex; ALLTNr_no_1_fwd_complex; ALLTNr_no_1_rvs_complex; ALLTNti_no_1_fwd_complex; ALLTNti_no_2_fwd_complex; ALLTNti_no_3_fwd_complex; ALPHNH_no_1_fwd_complex; AMETtm_no_1_fwd_complex; AMETtm_no_1_rvs_complex; AMID3_no_1_fwd_complex; AMPDA_no_1_fwd_complex; ANPRT_no_1_fwd_complex; ANS_no_1_fwd_complex; ANS_no_2_fwd_complex; ANS_no_3_fwd_complex; AP4AHr_no_1_fwd_complex; AP4AHr_no_1_rvs_complex; ARGN_no_1_fwd_complex; ARGN_no_2_fwd_complex; ARGSL_no_1_fwd_complex; ARGSL_no_1_rvs_complex; ARGSSr_no_1_fwd_complex; ARGSSr_no_1_rvs_complex; ARGTRS_no_1_fwd_complex; ARGTRSm_no_1_fwd_complex; ASADi_no_1_fwd_complex; ASNN_no_1_fwd_complex; ASNN_no_2_fwd_complex; ASNS1_no_1_fwd_complex; ASNS1_no_2_fwd_complex; ASNTRS_no_1_fwd_complex; ASNTRSm_no_1_fwd_complex; ASPCT_no_1_fwd_complex; ASPKi_no_1_fwd_complex; ASPTA_no_1_fwd_complex; ASPTA_no_1_rvs_complex; ASPTAm_no_1_fwd_complex; ASPTAm_no_1_rvs_complex; ASPTAp_no_1_fwd_complex; ASPTAp_no_1_rvs_complex; ASPTRS_no_1_fwd_complex; ASPTRSm_no_1_fwd_complex; ATP2tp_H_no_1_fwd_complex; ATP2tp_H_no_2_fwd_complex; ATPATF1_no_1_fwd_complex; ATPPRT_no_1_fwd_complex; ATPS3m_no_1_fwd_complex; ATPS3v_no_1_fwd_complex; ATPtp_H_no_1_fwd_complex; ATPtp_H_no_2_fwd_complex; BACCL_no_1_fwd_complex; BPNT_no_1_fwd_complex; BTSr_no_1_fwd_complex; BTSr_no_1_rvs_complex; C14STR_no_1_fwd_complex; C14STR_no_2_fwd_complex; C22STDS_no_1_fwd_complex; C22STDS_no_2_fwd_complex; C24STRer_no_1_fwd_complex; C24STRer_no_2_fwd_complex; C3STDH1_no_1_fwd_complex; C3STKR1_no_1_fwd_complex; C4STMO1_no_1_fwd_complex; C5STDS_no_1_fwd_complex; C8STI_no_1_fwd_complex; CATp_no_1_fwd_complex; CBPS_no_1_fwd_complex; CBPS_no_2_fwd_complex; CHLPCTD_no_1_fwd_complex; CHOLK_no_1_fwd_complex; CHORM_no_1_fwd_complex; CHORM_no_2_fwd_complex; CHORS_no_1_fwd_complex; CHRPL_no_1_fwd_complex; CHRPL_no_2_fwd_complex; CHTNS_no_1_fwd_complex; CHTNS_no_2_fwd_complex; CHTNS_no_3_fwd_complex; CITtam_no_1_fwd_complex; CITtam_no_1_rvs_complex; CITtam_no_2_fwd_complex; CITtam_no_2_rvs_complex; CITtam_no_3_fwd_complex; CITtam_no_3_rvs_complex; CITtcm_no_1_fwd_complex; CITtcm_no_1_rvs_complex; CITtcm_no_2_fwd_complex; CITtcm_no_2_rvs_complex; CLPNSm_PP_no_1_fwd_complex; CPPPGO_no_1_fwd_complex; CRNCARtm_no_1_fwd_complex; CSm_no_1_fwd_complex; CSNATm_no_1_fwd_complex; CSNATm_no_1_rvs_complex; CSNATm_no_2_fwd_complex; CSNATm_no_2_rvs_complex; CSNATp_no_1_fwd_complex; CSNATp_no_1_rvs_complex; CSNATr_no_1_fwd_complex; CSNATr_no_1_rvs_complex; CSNATr_no_2_fwd_complex; CSNATr_no_2_rvs_complex; CSND_no_1_fwd_complex; CSp_no_1_fwd_complex; CTPS1_no_1_fwd_complex.

Boundary reactions, cytoplasm, leaves the system: CYSS_no_1_fwd_complex; CYSTGL_no_1_fwd_complex; CYSTL_no_1_fwd_complex; CYSTRS_no_1_fwd_complex; CYSTS_no_1_fwd_complex; CYTD_no_1_fwd_complex; CYTDK2_no_1_fwd_complex; CYTK1_no_1_fwd_complex; CYTK1_no_1_rvs_complex; CYTK2_no_1_fwd_complex; CYTK2_no_1_rvs_complex; DADK_no_1_fwd_complex; DADK_no_1_rvs_complex; DAGCPT_PP_no_1_fwd_complex; DAGPYP_PP_no_1_fwd_complex; DAGPYP_PP_no_2_fwd_complex; DAGPYP_PP_no_3_fwd_complex; DAGPYPer_PP_no_1_fwd_complex; DAGPYPer_PP_no_2_fwd_complex; DB4PS_no_1_fwd_complex; DCMPDA_no_1_fwd_complex; DCMPDA_no_1_rvs_complex; DDPA_no_1_fwd_complex; DDPA_no_2_fwd_complex; DDPA_no_3_fwd_complex; DGK1_no_1_fwd_complex; DGK1_no_1_rvs_complex; DHAD1m_no_1_fwd_complex; DHAD2m_no_1_fwd_complex; DHAK_no_1_fwd_complex; DHFRi_no_1_fwd_complex; DHFS_no_1_fwd_complex; DHFS_no_2_fwd_complex; DHNPAm_no_1_fwd_complex; DHORTS_no_1_fwd_complex; DHORTS_no_1_rvs_complex; DHORTS_no_2_fwd_complex; DHORTS_no_2_rvs_complex; DHQS_no_1_fwd_complex; DHQTi_no_1_fwd_complex; DIPS_no_1_fwd_complex; D_LACDm_no_1_fwd_complex; D_LACDm_no_2_fwd_complex; D_LACDm_no_3_fwd_complex; D_LACt2_no_1_fwd_complex; DMATT_no_1_fwd_complex; DMATT_no_2_fwd_complex; DOLPMTcer_no_1_fwd_complex; DPCOAK_no_1_fwd_complex; DPMVD_no_1_fwd_complex; DPR_no_1_fwd_complex; DTMPK_no_1_fwd_complex; DTMPK_no_1_rvs_complex; DURIPP_no_1_fwd_complex; DURIPP_no_1_rvs_complex; DUTPDP_no_1_fwd_complex; DUTPDP_no_2_fwd_complex; ECOAH11p_no_1_fwd_complex; ECOAH11p_no_1_rvs_complex; ECOAH11p_no_2_fwd_complex; ECOAH11p_no_2_rvs_complex; ECOAH4p_no_1_fwd_complex; ECOAH4p_no_1_rvs_complex; ECOAH4p_no_2_fwd_complex; ECOAH4p_no_2_rvs_complex; ECOAH5p_no_1_fwd_complex; ECOAH5p_no_1_rvs_complex; ECOAH5p_no_2_fwd_complex; ECOAH5p_no_2_rvs_complex; ECOAH6p_no_1_fwd_complex; ECOAH6p_no_1_rvs_complex; ECOAH6p_no_2_fwd_complex; ECOAH6p_no_2_rvs_complex; ECOAH7p_no_1_fwd_complex; ECOAH7p_no_1_rvs_complex; ECOAH7p_no_2_fwd_complex; ECOAH7p_no_2_rvs_complex; ECOAH8p_no_1_fwd_complex; ECOAH8p_no_1_rvs_complex; ECOAH8p_no_2_fwd_complex; ECOAH8p_no_2_rvs_complex; EHGLAT_no_1_fwd_complex; EHGLAT_no_2_fwd_complex; ENO_no_1_fwd_complex; ENO_no_1_rvs_complex; ETHAK_no_1_fwd_complex; ETHAPT_PP_no_1_fwd_complex; ETHAPT_PP_no_1_rvs_complex; FA120ACPH_no_1_fwd_complex; FA120ACPH_no_1_rvs_complex; FA140ACPH_no_1_fwd_complex; FA140ACPH_no_1_rvs_complex; FA140COAabcp_no_1_fwd_complex; FA140COAabcp_no_2_fwd_complex; FA160ACPH_no_1_fwd_complex; FA160ACPH_no_1_rvs_complex; FA160COAabcp_no_1_fwd_complex; FA160COAabcp_no_2_fwd_complex; FA180ACPH_no_1_fwd_complex; FA180ACPH_no_1_rvs_complex; FA180COAabcp_no_1_fwd_complex; FA180COAabcp_no_2_fwd_complex; FA181COAabcp_no_1_fwd_complex; FA181COAabcp_no_2_fwd_complex; FACOAL160_no_1_fwd_complex; FACOAL160_no_2_fwd_complex; FACOAL160_no_3_fwd_complex; FACOAL181_no_1_fwd_complex; FACOAL181_no_2_fwd_complex; FACOAL181_no_3_fwd_complex; FACOAL182_no_1_fwd_complex; FACOAL182_no_2_fwd_complex; FACOAL182_no_3_fwd_complex; FADFMNtm_no_1_fwd_complex; FBA_no_1_fwd_complex; FBA_no_1_rvs_complex; FBA_no_2_fwd_complex; FBA_no_2_rvs_complex; FBP_no_1_fwd_complex; FBP26_no_1_fwd_complex; FBP26_no_2_fwd_complex; FCLTm_no_1_fwd_complex; FDH_no_1_fwd_complex; FDH_no_2_fwd_complex; FE2t_no_1_fwd_complex; FE2t_no_2_fwd_complex; FKYNH_no_1_fwd_complex; FMETTRSm_no_1_fwd_complex; FMNAT_no_1_fwd_complex; FRTT_no_1_fwd_complex; FTHFCL_no_1_fwd_complex; FTHFLi_no_1_fwd_complex; FUM_no_1_fwd_complex; FUM_no_1_rvs_complex; FUMm_no_1_fwd_complex; FUMm_no_1_rvs_complex; G3PD1ir_no_1_fwd_complex; G3PD1irm_no_1_fwd_complex; G3PDm_no_1_fwd_complex; G3PT_no_1_fwd_complex; G5SD_no_1_fwd_complex; G6PDH2_no_1_fwd_complex; GALU_no_1_fwd_complex; GALU_no_1_rvs_complex; GAPD_no_1_fwd_complex; GAPD_no_1_rvs_complex; GARFTi_no_1_fwd_complex; GAT2_PP_no_1_fwd_complex; GAT2_PP_no_2_fwd_complex; GCCam_no_1_fwd_complex.

Boundary reactions, cytoplasm, leaves the system: GCCam_no_1_rvs_complex; GCCam_no_2_fwd_complex; GCCam_no_2_rvs_complex; GCCam_no_3_fwd_complex; GCCam_no_3_rvs_complex; GCCam_no_4_fwd_complex; GCCam_no_4_rvs_complex; GCCbim_no_1_fwd_complex; GCCbim_no_2_fwd_complex; GCCbim_no_3_fwd_complex; GCCbim_no_4_fwd_complex; GCCcm_no_1_fwd_complex; GCCcm_no_1_rvs_complex; GCCcm_no_2_fwd_complex; GCCcm_no_2_rvs_complex; GCCcm_no_3_fwd_complex; GCCcm_no_3_rvs_complex; GCCcm_no_4_fwd_complex; GCCcm_no_4_rvs_complex; GF6PTA_no_1_fwd_complex; GHMT2r_no_1_fwd_complex; GHMT2r_no_1_rvs_complex; GHMT2rm_no_1_fwd_complex; GHMT2rm_no_1_rvs_complex; GK1_no_1_fwd_complex; GK1_no_1_rvs_complex; GLCGSD_no_1_fwd_complex; GLCGSD_no_2_fwd_complex; GLCP_no_1_fwd_complex; GLCS2_no_1_fwd_complex; GLCS2_no_2_fwd_complex; GLNS_no_1_fwd_complex; GLNTRS_no_1_fwd_complex; GLPT_no_1_fwd_complex; GLU5K_no_1_fwd_complex; GLUCYS_no_1_fwd_complex; GLUDC_no_1_fwd_complex; GLUDC_no_2_fwd_complex; GLUDxi_no_1_fwd_complex; GLUDyi_no_1_fwd_complex; GLUPRT_no_1_fwd_complex; GLUSx_no_1_fwd_complex; GLUTRS_no_1_fwd_complex; GLUTRSm_no_1_fwd_complex; GLYCt_no_1_fwd_complex; GLYCt_no_1_rvs_complex; GLYCt_no_2_fwd_complex; GLYCt_no_2_rvs_complex; GLYCt_no_3_fwd_complex; GLYCt_no_3_rvs_complex; GLYK_no_1_fwd_complex; GLYOX_no_1_fwd_complex; GLYTRS_no_1_fwd_complex; GMPS2_no_1_fwd_complex; GND_no_1_fwd_complex; GPDDA1_no_1_fwd_complex; GPDDA1_no_2_fwd_complex; GRTT_no_1_fwd_complex; GRTT_no_2_fwd_complex; GTHO_no_1_fwd_complex; GTHO_no_2_fwd_complex; GTHO_no_3_fwd_complex; GTHOm_no_1_fwd_complex; GTHOm_no_2_fwd_complex; GTHPm_no_1_fwd_complex; GTHPm_no_2_fwd_complex; GTHS_no_1_fwd_complex; GTPCII_no_1_fwd_complex; GTPH1_no_1_fwd_complex; GTPH1_no_2_fwd_complex; GUAD_no_1_fwd_complex; GUAPRT_no_1_fwd_complex; H2Ot_no_1_fwd_complex; H2Ot_no_1_rvs_complex; HACD10p_no_1_fwd_complex; HACD10p_no_1_rvs_complex; HACD10p_no_2_fwd_complex; HACD10p_no_2_rvs_complex; HACD10p_no_3_fwd_complex; HACD10p_no_3_rvs_complex; HACD4p_no_1_fwd_complex; HACD4p_no_1_rvs_complex; HACD4p_no_2_fwd_complex; HACD4p_no_2_rvs_complex; HACD4p_no_3_fwd_complex; HACD4p_no_3_rvs_complex; HACD5p_no_1_fwd_complex; HACD5p_no_1_rvs_complex; HACD5p_no_2_fwd_complex; HACD5p_no_2_rvs_complex; HACD5p_no_3_fwd_complex; HACD5p_no_3_rvs_complex; HACD6p_no_1_fwd_complex; HACD6p_no_1_rvs_complex; HACD6p_no_2_fwd_complex; HACD6p_no_2_rvs_complex; HACD6p_no_3_fwd_complex; HACD6p_no_3_rvs_complex; HACD7p_no_1_fwd_complex; HACD7p_no_1_rvs_complex; HACD7p_no_2_fwd_complex; HACD7p_no_2_rvs_complex; HACD7p_no_3_fwd_complex; HACD7p_no_3_rvs_complex; HACD8p_no_1_fwd_complex; HACD8p_no_1_rvs_complex; HACD8p_no_2_fwd_complex; HACD8p_no_2_rvs_complex; HACD8p_no_3_fwd_complex; HACD8p_no_3_rvs_complex; HACNHm_no_1_fwd_complex; HACNHm_no_1_rvs_complex; HCITSm_no_1_fwd_complex; HCITSm_no_2_fwd_complex; HCYSMT_no_1_fwd_complex; HCYSMT_no_2_fwd_complex; HETZK_no_1_fwd_complex; HETZK_no_2_fwd_complex; HEX1_no_1_fwd_complex; HEX1_no_2_fwd_complex; HEX1_no_3_fwd_complex; HEX1_no_4_fwd_complex; HEX4_no_1_fwd_complex; HEX4_no_2_fwd_complex; HEX4_no_3_fwd_complex; HEX4_no_4_fwd_complex; HEX7_no_1_fwd_complex; HEX7_no_2_fwd_complex; HEX7_no_3_fwd_complex; HEX7_no_4_fwd_complex; HISTP_no_1_fwd_complex; HISTRS_no_1_fwd_complex; HISTRSm_no_1_fwd_complex; HKYNH_no_1_fwd_complex; HMBS_no_1_fwd_complex; HMGCOAR_no_1_fwd_complex; HMGCOAR_no_1_rvs_complex; HMGCOAS_no_1_fwd_complex; HMGCOAS_no_1_rvs_complex; HPPKm_no_1_fwd_complex; HPROa_no_1_fwd_complex; HSDxi_no_1_fwd_complex; HSDyi_no_1_fwd_complex; HSERTA_no_1_fwd_complex; HSK_no_1_fwd_complex; HSTPT_no_1_fwd_complex; HXPRT_no_1_fwd_complex; HXPRT_no_2_fwd_complex; ICDHy_no_1_fwd_complex; ICL_no_1_fwd_complex.

Boundary reactions, cytoplasm, leaves the system: GLYCLTDy_no_1_fwd_complex; GLYCLTDy_no_1_rvs_complex; IG3PS_no_1_fwd_complex; IGPDH_no_1_fwd_complex; IGPS_no_1_fwd_complex; ILETA_no_1_fwd_complex; ILETA_no_1_rvs_complex; ILETRS_no_1_fwd_complex; ILETRSm_no_1_fwd_complex; IMPC_no_1_fwd_complex; IMPC_no_1_rvs_complex; IPDDI_no_1_fwd_complex; IPDDI_no_1_rvs_complex; IPMD_no_1_fwd_complex; IPPMIa_no_1_fwd_complex; IPPMIa_no_1_rvs_complex; IPPMIb_no_1_fwd_complex; IPPMIb_no_1_rvs_complex; IPPS_no_1_fwd_complex; KARA1im_no_1_fwd_complex; KYN_no_1_fwd_complex; KYN3OX_no_1_fwd_complex; LEUTA_no_1_fwd_complex; LEUTA_no_1_rvs_complex; LEUTRS_no_1_fwd_complex; LEUTRSm_no_1_fwd_complex; LNS14DM_no_1_fwd_complex; LNS14DM_no_2_fwd_complex; LNS14DM_no_3_fwd_complex; LNSTLS_no_1_fwd_complex; LYSTRS_no_1_fwd_complex; LYSTRSm_no_1_fwd_complex; MALS_no_1_fwd_complex; MALS_no_2_fwd_complex; MALSp_no_1_fwd_complex; MALtm_no_1_fwd_complex; MALtm_no_2_fwd_complex; MAN1PT_no_1_fwd_complex; MAN1PT_no_2_fwd_complex; MAN6PI_no_1_fwd_complex; MAN6PI_no_1_rvs_complex; MCITDm_no_1_fwd_complex; MCITDm_no_1_rvs_complex; MCOATA_no_1_fwd_complex; MCOATA_no_1_rvs_complex; MCOATAm_no_1_fwd_complex; MCOATAm_no_1_rvs_complex; MCOATAm_no_2_fwd_complex; MCOATAm_no_2_rvs_complex; MCOATAm_no_3_fwd_complex; MCOATAm_no_3_rvs_complex; MCOATAm_no_4_fwd_complex; MCOATAm_no_4_rvs_complex; MCOATAm_no_5_fwd_complex; MCOATAm_no_5_rvs_complex; MCOATAm_no_6_fwd_complex; MCOATAm_no_6_rvs_complex; MDH_no_1_fwd_complex; MDH_no_1_rvs_complex; MDHm_no_1_fwd_complex; MDHm_no_1_rvs_complex; MDHp_no_1_fwd_complex; MDHp_no_1_rvs_complex; MDRPD_no_1_fwd_complex; ME1m_no_1_fwd_complex; METAT_no_1_fwd_complex; METS_no_1_fwd_complex; METS_no_2_fwd_complex; METTRS_no_1_fwd_complex; METTRSm_no_1_fwd_complex; MEVK1_no_1_fwd_complex; MI1PP_no_1_fwd_complex; MOHMT_no_1_fwd_complex; MTHFD_no_1_fwd_complex; MTHFD_no_1_rvs_complex; MTHFD2i_no_1_fwd_complex; MTHFDm_no_1_fwd_complex; MTHFDm_no_1_rvs_complex; MTHFR3_no_1_fwd_complex; MTHFR3_no_2_fwd_complex; MTRI_no_1_fwd_complex; MTRI_no_1_rvs_complex; NADK_no_1_fwd_complex; NADK_no_2_fwd_complex; NADKm_no_1_fwd_complex; NADKm_no_2_fwd_complex; NADS1_no_1_fwd_complex; NAPRT_no_1_fwd_complex; NAPRTm_no_1_fwd_complex; NDP3_no_1_fwd_complex; NDP3_no_2_fwd_complex; NDPK1_no_1_fwd_complex; NDPK1_no_1_rvs_complex; NDPK1_no_2_fwd_complex; NDPK1_no_2_rvs_complex; NDPK2_no_1_fwd_complex; NDPK2_no_1_rvs_complex; NDPK3_no_1_fwd_complex; NDPK3_no_1_rvs_complex; NDPK4_no_1_fwd_complex; NDPK4_no_1_rvs_complex; NDPK5_no_1_fwd_complex; NDPK5_no_1_rvs_complex; NDPK5_no_2_fwd_complex; NDPK5_no_2_rvs_complex; NDPK6_no_1_fwd_complex; NDPK6_no_1_rvs_complex; NDPK7_no_1_fwd_complex; NDPK7_no_1_rvs_complex; NDPK8_no_1_fwd_complex; NDPK8_no_1_rvs_complex; NH4t_no_1_fwd_complex; NH4t_no_1_rvs_complex; NH4t_no_2_fwd_complex; NH4t_no_2_rvs_complex; NMNAT_no_1_fwd_complex; NMNATm_no_1_fwd_complex; NNAMr_no_1_fwd_complex; NNAMr_no_1_rvs_complex; NNAMrm_no_1_fwd_complex; NNAMrm_no_1_rvs_complex; NNAT_no_1_fwd_complex; NNATm_no_1_fwd_complex; NNDPR_no_1_fwd_complex; NTD4_no_1_fwd_complex; NTRLASE_no_1_fwd_complex; NTRLASE_no_2_fwd_complex; NTRLASE_no_3_fwd_complex; OAAt2m_no_1_fwd_complex; OCBTi_no_1_fwd_complex; OMCDC_no_1_fwd_complex; OMPDC_no_1_fwd_complex; ORNDC_no_1_fwd_complex; ORNt3m_no_1_fwd_complex; ORNt3m_no_2_fwd_complex; ORNTA_no_1_fwd_complex; ORNTACim_no_1_fwd_complex; ORPT_no_1_fwd_complex; ORPT_no_1_rvs_complex; PANTS_no_1_fwd_complex; PAPSR_no_1_fwd_complex; PC_no_1_fwd_complex; PDHcm_no_1_fwd_complex; PDHcm_no_2_fwd_complex; PDHcm_no_3_fwd_complex; PETHCT_no_1_fwd_complex; PETOHM_PP_no_1_fwd_complex; PFK_no_1_fwd_complex; PFK26_no_1_fwd_complex; PFK26_no_2_fwd_complex.